One subsystem of Pseudomonas_putida_KT2440_SEED_model (auz107/DS_Lab), a genome-scale metabolic model of Pseudomonas putida KT2440: 127 reactions.
The model file names no subsystems; reactions are grouped by the subsystem or pathway that their identifiers have in BiGG, VMH, KEGG or MetaCyc, so a group may be only a fragment of its pathway.

reaction | equation | compartment | EC | gene rule | PMID
CustomReaction | 5 H+ [cytosol_0] + 2 Ubiquinol-8 [cytosol_0] + O2 [cytosol_0] → 2 H2O [cytosol_0] + 5 H+ [extracellular space] + 2 Ubiquinone-8 [cytosol_0] | several | - | unknown gene | -
formate dehydrogenase quinone 8 2 protons | Formate [cytosol_0] + 3 H+ [cytosol_0] + Ubiquinone-8 [cytosol_0] → Ubiquinol-8 [cytosol_0] + CO2 [cytosol_0] + 2 H+ [extracellular space] | several | 1.2.2.1 | unknown gene | -
CustomReaction | 2 NADH [cytosol_0] + 9 H+ [cytosol_0] + 2 Ubiquinone-8 [cytosol_0] → 2 NAD [cytosol_0] + 2 Ubiquinol-8 [cytosol_0] + 7 H+ [extracellular space] | several | - | unknown gene | -
Choline ABC transport | H2O [cytosol_0] + Choline [extracellular space] + ATP [cytosol_0] → Choline [cytosol_0] + ADP [cytosol_0] + H+ [cytosol_0] + Phosphate [cytosol_0] | several | - | unknown gene | -
choline transport via proton symport | Choline [extracellular space] + H+ [extracellular space] ⇌ Choline [cytosol_0] + H+ [cytosol_0] | several | - | unknown gene | -
Betaine ABC transport | H2O [cytosol_0] + ATP [cytosol_0] + BET [extracellular space] → ADP [cytosol_0] + H+ [cytosol_0] + BET [cytosol_0] + Phosphate [cytosol_0] | several | - | unknown gene | -
L asparagine transport via ABC system | L-Asparagine [extracellular space] + H2O [cytosol_0] + ATP [cytosol_0] → L-Asparagine [cytosol_0] + ADP [cytosol_0] + H+ [cytosol_0] + Phosphate [cytosol_0] | several | - | unknown gene | -
Cysteine uptake | H2O [cytosol_0] + ATP [cytosol_0] + L-Cysteine [extracellular space] → ADP [cytosol_0] + H+ [cytosol_0] + L-Cysteine [cytosol_0] + Phosphate [cytosol_0] | several | - | unknown gene | -
Branched chain amino acid H symporter Leucine | H+ [extracellular space] + L-Leucine [extracellular space] → L-Leucine [cytosol_0] + H+ [cytosol_0] | several | - | unknown gene | -
Branched chain amino acid H symporter Isoleucine | L-Isoleucine [extracellular space] + H+ [extracellular space] → L-Isoleucine [cytosol_0] + H+ [cytosol_0] | several | - | unknown gene | -
cytosine transport in via proton symport | H+ [extracellular space] + Cytosine [extracellular space] → H+ [cytosol_0] + Cytosine [cytosol_0] | several | - | unknown gene | -
Sulfate ABC transport | Sulfate [extracellular space] + H2O [cytosol_0] + ATP [cytosol_0] → Sulfate [cytosol_0] + ADP [cytosol_0] + H+ [cytosol_0] + Phosphate [cytosol_0] | several | - | unknown gene | -
Malate transport via proton symport 2 H | L-Malate [extracellular space] + 2 H+ [extracellular space] → 2 H+ [cytosol_0] + L-Malate [cytosol_0] | several | - | unknown gene | -
iron II transport via ABC system | Fe2+ [extracellular space] + H2O [cytosol_0] + ATP [cytosol_0] → Fe2+ [cytosol_0] + ADP [cytosol_0] + H+ [cytosol_0] + Phosphate [cytosol_0] | several | - | unknown gene | -
L Glutamine ABC transport | L-Glutamine [extracellular space] + H2O [cytosol_0] + ATP [cytosol_0] → L-Glutamine [cytosol_0] + ADP [cytosol_0] + H+ [cytosol_0] + Phosphate [cytosol_0] | several | - | unknown gene | -
L Aspartate ABC transport | H2O [cytosol_0] + ATP [cytosol_0] + L-Aspartate [extracellular space] → L-Aspartate [cytosol_0] + ADP [cytosol_0] + H+ [cytosol_0] + Phosphate [cytosol_0] | several | - | unknown gene | -
Aspartate H symport | H+ [extracellular space] + L-Aspartate [extracellular space] ⇌ L-Aspartate [cytosol_0] + H+ [cytosol_0] | several | - | unknown gene | -
L Glutamate ABC transport | L-Glutamate [extracellular space] + H2O [cytosol_0] + ATP [cytosol_0] → L-Glutamate [cytosol_0] + ADP [cytosol_0] + H+ [cytosol_0] + Phosphate [cytosol_0] | several | - | unknown gene | -
GLUt2 | L-Glutamate [extracellular space] + H+ [extracellular space] ⇌ L-Glutamate [cytosol_0] + H+ [cytosol_0] | several | - | unknown gene | -
GLUt4i | L-Glutamate [extracellular space] + Na+ [extracellular space] → L-Glutamate [cytosol_0] + Na+ [cytosol_0] | several | - | unknown gene | -
L Arginine ABC transport | H2O [cytosol_0] + L-Arginine [extracellular space] + ATP [cytosol_0] → L-Arginine [cytosol_0] + ADP [cytosol_0] + H+ [cytosol_0] + Phosphate [cytosol_0] | several | - | unknown gene | -
arginineornithine antiporter | L-Arginine [extracellular space] + Ornithine [cytosol_0] ⇌ L-Arginine [cytosol_0] + Ornithine [extracellular space] | several | - | unknown gene | -
L Ornithine ABC transport | H2O [cytosol_0] + ATP [cytosol_0] + Ornithine [extracellular space] → ADP [cytosol_0] + H+ [cytosol_0] + Ornithine [cytosol_0] + Phosphate [cytosol_0] | several | - | unknown gene | -
L Histidine ABC transport | H2O [cytosol_0] + ATP [cytosol_0] + L-Histidine [extracellular space] → ADP [cytosol_0] + H+ [cytosol_0] + L-Histidine [cytosol_0] + Phosphate [cytosol_0] | several | - | unknown gene | -
L Lysine ABC transport | L-Lysine [extracellular space] + H2O [cytosol_0] + ATP [cytosol_0] → ADP [cytosol_0] + H+ [cytosol_0] + L-Lysine [cytosol_0] + Phosphate [cytosol_0] | several | - | unknown gene | -
D gluconate transport via proton symport | GLCN [extracellular space] + H+ [extracellular space] → H+ [cytosol_0] + GLCN [cytosol_0] | several | - | unknown gene | -
L Isoleucine ABC transport | L-Isoleucine [extracellular space] + H2O [cytosol_0] + ATP [cytosol_0] → L-Isoleucine [cytosol_0] + ADP [cytosol_0] + H+ [cytosol_0] + Phosphate [cytosol_0] | several | - | unknown gene | -
L Threonine ABC transport | L-Threonine [extracellular space] + H2O [cytosol_0] + ATP [cytosol_0] → ADP [cytosol_0] + H+ [cytosol_0] + L-Threonine [cytosol_0] + Phosphate [cytosol_0] | several | - | unknown gene | -
L alanine transport via ABC system | H2O [cytosol_0] + ATP [cytosol_0] + L-Alanine [extracellular space] → L-Alanine [cytosol_0] + ADP [cytosol_0] + H+ [cytosol_0] + Phosphate [cytosol_0] | several | - | unknown gene | -
L alanine transport in via proton symport | L-Alanine [extracellular space] + H+ [extracellular space] ⇌ L-Alanine [cytosol_0] + H+ [cytosol_0] | several | - | unknown gene | -
Sodium alaninie symporter | Na+ [extracellular space] + L-Alanine [extracellular space] ⇌ L-Alanine [cytosol_0] + Na+ [cytosol_0] | several | - | unknown gene | -
L Valine ABC transport | L-Valine [extracellular space] + H2O [cytosol_0] + ATP [cytosol_0] → L-Valine [cytosol_0] + ADP [cytosol_0] + H+ [cytosol_0] + Phosphate [cytosol_0] | several | - | unknown gene | -
L Leucine ABC transport | H2O [cytosol_0] + ATP [cytosol_0] + L-Leucine [extracellular space] → L-Leucine [cytosol_0] + ADP [cytosol_0] + H+ [cytosol_0] + Phosphate [cytosol_0] | several | - | unknown gene | -
L lactate reversible transport via proton symport | L-Lactate [extracellular space] + H+ [extracellular space] → L-Lactate [cytosol_0] + H+ [cytosol_0] | several | - | unknown gene | -
L Methionine ABC transport | L-Methionine [extracellular space] + H2O [cytosol_0] + ATP [cytosol_0] → L-Methionine [cytosol_0] + ADP [cytosol_0] + H+ [cytosol_0] + Phosphate [cytosol_0] | several | - | unknown gene | -
nitrite transport in via proton symport | Nitrite [extracellular space] + H+ [extracellular space] → H+ [cytosol_0] + Nitrite [cytosol_0] | several | - | unknown gene | -
sodium proton antiporter H NA is 2 | Na+ [cytosol_0] + 2 H+ [extracellular space] → Na+ [extracellular space] + 2 H+ [cytosol_0] | several | - | unknown gene | -
sodium proton antiporter H NA is 15 | 2 Na+ [cytosol_0] + 3 H+ [extracellular space] → 2 Na+ [extracellular space] + 3 H+ [cytosol_0] | several | - | unknown gene | -
Putrescine ABC transport | H2O [cytosol_0] + ATP [cytosol_0] + Putrescine [extracellular space] → Putrescine [cytosol_0] + ADP [cytosol_0] + H+ [cytosol_0] + Phosphate [cytosol_0] | several | - | unknown gene | -
Putrescine transport in via proton symport | H+ [extracellular space] + Putrescine [extracellular space] ⇌ Putrescine [cytosol_0] + H+ [cytosol_0] | several | - | unknown gene | -
Spermidine ABC transport | Spermidine [extracellular space] + H2O [cytosol_0] + ATP [cytosol_0] → Spermidine [cytosol_0] + ADP [cytosol_0] + H+ [cytosol_0] + Phosphate [cytosol_0] | several | - | unknown gene | -
L Proline ABC transport | L-Proline [extracellular space] + H2O [cytosol_0] + ATP [cytosol_0] → ADP [cytosol_0] + H+ [cytosol_0] + L-Proline [cytosol_0] + Phosphate [cytosol_0] | several | - | unknown gene | -
Orthophosphate ABC transport | H2O [cytosol_0] + ATP [cytosol_0] + Phosphate [extracellular space] → ADP [cytosol_0] + H+ [cytosol_0] + 2 Phosphate [cytosol_0] | several | - | unknown gene | -
D fructose transport via PEP Pyr PTS | Phosphoenolpyruvate [cytosol_0] + D-Fructose [extracellular space] → D-fructose-1-phosphate [cytosol_0] + Pyruvate [cytosol_0] | several | - | unknown gene | -
Pyruvate transport via proton symport | H+ [extracellular space] + Pyruvate [extracellular space] ⇌ Pyruvate [cytosol_0] + H+ [cytosol_0] | several | - | unknown gene | -
Na proline symport | L-Proline [extracellular space] + Na+ [extracellular space] → Na+ [cytosol_0] + L-Proline [cytosol_0] | several | - | unknown gene | -
Thiosulfate ABC transport | H2S2O3 [extracellular space] + H2O [cytosol_0] + ATP [cytosol_0] → ADP [cytosol_0] + H2S2O3 [cytosol_0] + H+ [cytosol_0] + Phosphate [cytosol_0] | several | - | unknown gene | -
Taurine ABC transport | H2O [cytosol_0] + ATP [cytosol_0] + Taurine [extracellular space] → Taurine [cytosol_0] + ADP [cytosol_0] + H+ [cytosol_0] + Phosphate [cytosol_0] | several | - | unknown gene | -
D Ribose ABC transport | H2O [cytosol_0] + D-Ribose [extracellular space] + ATP [cytosol_0] → ADP [cytosol_0] + H+ [cytosol_0] + Phosphate [cytosol_0] + D-Ribose [cytosol_0] | several | - | unknown gene | -
glucose 1 dehydrogenase NADP extracellular | NADP [cytosol_0] + D-Glucose [extracellular space] → NADPH [cytosol_0] + Gluconolactone [extracellular space] + H+ [cytosol_0] | several | - | unknown gene | -
2 dehydro D gluconate reductase extracellular NADPH irreversible | GLCN [extracellular space] + NADP [cytosol_0] → NADPH [cytosol_0] + H+ [cytosol_0] + 2-Dehydro-D-gluconate [extracellular space] | several | - | unknown gene | -
CustomReaction | H+ [extracellular space] + 2-Dehydro-D-gluconate [extracellular space] → 2-Dehydro-D-gluconate [cytosol_0] + H+ [cytosol_0] | several | - | unknown gene | -
D Glucose ABC transport | H2O [cytosol_0] + D-Glucose [extracellular space] + ATP [cytosol_0] → D-Glucose [cytosol_0] + ADP [cytosol_0] + H+ [cytosol_0] + Phosphate [cytosol_0] | several | - | unknown gene | -
Nitrate ABC transport | H2O [cytosol_0] + Nitrate [extracellular space] + ATP [cytosol_0] → ADP [cytosol_0] + H+ [cytosol_0] + Nitrate [cytosol_0] + Phosphate [cytosol_0] | several | - | unknown gene | -
beta Alanine transport in via proton symport | beta-Alanine [extracellular space] + H+ [extracellular space] → beta-Alanine [cytosol_0] + H+ [cytosol_0] | several | - | unknown gene | -
4 Aminobutyrate transport via ABC system | H2O [cytosol_0] + ATP [cytosol_0] + GABA [extracellular space] → ADP [cytosol_0] + H+ [cytosol_0] + GABA [cytosol_0] + Phosphate [cytosol_0] | several | - | unknown gene | -
4 aminobutyrate transport in via proton symport | GABA [extracellular space] + H+ [extracellular space] ⇌ H+ [cytosol_0] + GABA [cytosol_0] | several | - | unknown gene | -
Alginate production outer membrane protein | Acetylated Alginate [cytosol_0] → Acetylated Alginate [extracellular space] | several | - | unknown gene | -
cadmium transport out via antiport | Cd2+ [cytosol_0] + H+ [extracellular space] → Cd2+ [extracellular space] + H+ [cytosol_0] | several | - | unknown gene | -
Citrate Mg2 H symporter | Citrate [extracellular space] + H+ [extracellular space] + Mg [extracellular space] → Mg [cytosol_0] + H+ [cytosol_0] + Citrate [cytosol_0] | several | - | unknown gene | -
citrate uptake | Citrate [extracellular space] + H+ [extracellular space] ⇌ H+ [cytosol_0] + Citrate [cytosol_0] | several | - | unknown gene | -
cobalt transport out via proton antiporter | Co2+ [cytosol_0] + H+ [extracellular space] → H+ [cytosol_0] + Co2+ [extracellular space] | several | - | unknown gene | -
Carnitine ABC transport | H2O [cytosol_0] + Carnitine [extracellular space] + ATP [cytosol_0] → Carnitine [cytosol_0] + ADP [cytosol_0] + H+ [cytosol_0] + Phosphate [cytosol_0] | several | - | unknown gene | -
CustomReaction | H2O [cytosol_0] + ATP [cytosol_0] + C0056_Cytosol [cytosol_0] → EC0056_Extra_organism [extracellular space] + ADP [cytosol_0] + H+ [cytosol_0] + Phosphate [cytosol_0] | several | - | unknown gene | -
gamma butyrobetaine transport in via ABC system | gamma-butyrobetaine [extracellular space] + H2O [cytosol_0] + ATP [cytosol_0] → gamma-butyrobetaine [cytosol_0] + ADP [cytosol_0] + H+ [cytosol_0] + Phosphate [cytosol_0] | several | - | unknown gene | -
glutarate transport via h symport | Glutarate [extracellular space] + H+ [extracellular space] → H+ [cytosol_0] + Glutarate [cytosol_0] | several | - | unknown gene | -
Manganese ABC transport | Mn2+ [extracellular space] + H2O [cytosol_0] + ATP [cytosol_0] → ADP [cytosol_0] + H+ [cytosol_0] + Mn2+ [cytosol_0] + Phosphate [cytosol_0] | several | - | unknown gene | -
Nickel ABC transport | Ni2+ [extracellular space] + H2O [cytosol_0] + ATP [cytosol_0] → ADP [cytosol_0] + Ni2+ [cytosol_0] + H+ [cytosol_0] + Phosphate [cytosol_0] | several | - | unknown gene | -
phosphonate transport via ABC system | H2O [cytosol_0] + Phosphonate [extracellular space] + ATP [cytosol_0] → Phosphonate [cytosol_0] + ADP [cytosol_0] + H+ [cytosol_0] + Phosphate [cytosol_0] | several | - | unknown gene | -
proline betaine transport in via ABC system | H2O [cytosol_0] + ATP [cytosol_0] + Stachydrine [extracellular space] → ADP [cytosol_0] + Stachydrine [cytosol_0] + H+ [cytosol_0] + Phosphate [cytosol_0] | several | - | unknown gene | -
D malate transport in via proton symport | H+ [extracellular space] + D-Malate [extracellular space] → D-Malate [cytosol_0] + H+ [cytosol_0] | several | - | unknown gene | -
molybdate transport via ABC system | Molybdate [extracellular space] + H2O [cytosol_0] + ATP [cytosol_0] → ADP [cytosol_0] + Molybdate [cytosol_0] + H+ [cytosol_0] + Phosphate [cytosol_0] | several | - | unknown gene | -
magnesium transport via ABC system | H2O [cytosol_0] + ATP [cytosol_0] + Mg [extracellular space] → Mg [cytosol_0] + ADP [cytosol_0] + H+ [cytosol_0] + Phosphate [cytosol_0] | several | - | unknown gene | -
peptide transport in via ABC transport | H2O [cytosol_0] + ATP [cytosol_0] + Peptide [extracellular space] → Peptide [cytosol_0] + ADP [cytosol_0] + H+ [cytosol_0] + Phosphate [cytosol_0] | several | - | unknown gene | -
L malate transport in via proton symport | L-Malate [extracellular space] + H+ [extracellular space] → H+ [cytosol_0] + L-Malate [cytosol_0] | several | - | unknown gene | -
nitrate transport in via proton symport | Nitrate [extracellular space] + H+ [extracellular space] → H+ [cytosol_0] + Nitrate [cytosol_0] | several | - | unknown gene | -
Thiamine transport in via proton symport | Thiamin [extracellular space] + H+ [extracellular space] → Thiamin [cytosol_0] + H+ [cytosol_0] | several | - | unknown gene | -
CustomReaction | 2 PQQH2 [cytosol_0] + 7 H+ [cytosol_0] + 2 Ubiquinone-8 [cytosol_0] → 2 Pyrroloquinoline-quinone [cytosol_0] + 2 Ubiquinol-8 [cytosol_0] + 7 H+ [extracellular space] | several | - | unknown gene | -
CustomReaction | H2O [cytosol_0] + ATP [cytosol_0] + C9587_Cytosol [cytosol_0] → EC9587_Extra_organism [extracellular space] + ADP [cytosol_0] + H+ [cytosol_0] + Phosphate [cytosol_0] | several | - | unknown gene | -
CustomReaction | C9581_Cytosol [cytosol_0] + H2O [cytosol_0] + ATP [cytosol_0] → ADP [cytosol_0] + H+ [cytosol_0] + EC9581_Extra_organism [extracellular space] + Phosphate [cytosol_0] | several | - | unknown gene | -
CustomReaction | 4 H+ [cytosol_0] + 2 Ubiquinol-8 [cytosol_0] + O2 [cytosol_0] → 2 H2O [cytosol_0] + 4 H+ [extracellular space] + 2 Ubiquinone-8 [cytosol_0] | several | - | unknown gene | -
CustomReaction | Biomass [cytosol_0] + 103.8 H2O [cytosol_0] + 103.8 ATP [cytosol_0] → Biomass [extracellular space] + 103.8 ADP [cytosol_0] + 103.8 H+ [cytosol_0] + 103.8 Phosphate [cytosol_0] | several | - | unknown gene | -
CustomReaction | D-Glutamate [extracellular space] + Na+ [extracellular space] → D-Glutamate [cytosol_0] + Na+ [cytosol_0] | several | - | unknown gene | -
ATP synthase four protons for one ATP | ADP [cytosol_0] + 4 H+ [extracellular space] + Phosphate [cytosol_0] ⇌ H2O [cytosol_0] + ATP [cytosol_0] + 3 H+ [cytosol_0] | several | 3.6.3.14 | unknown gene | -
allantoin transport in via proton symport | H+ [extracellular space] + Allantoin [extracellular space] ⇌ Allantoin [cytosol_0] + H+ [cytosol_0] | several | - | unknown gene | -
glucarate transport in via proton symport | D-Glucarate [extracellular space] + H+ [extracellular space] ⇌ D-Glucarate [cytosol_0] + H+ [cytosol_0] | several | - | unknown gene | -
Uracil ion coupled transport | Uracil [extracellular space] + H+ [extracellular space] ⇌ Uracil [cytosol_0] + H+ [cytosol_0] | several | - | unknown gene | -
Xanthine ion coupled transport | XAN [extracellular space] + H+ [extracellular space] ⇌ XAN [cytosol_0] + H+ [cytosol_0] | several | - | unknown gene | -
acetate transport inout via proton symport | Acetate [extracellular space] + H+ [extracellular space] ⇌ H+ [cytosol_0] + Acetate [cytosol_0] | several | - | unknown gene | -
O2 transport via diffusion | O2 [extracellular space] ⇌ O2 [cytosol_0] | several | - | unknown gene | -
CO2 transport via diffusion | CO2 [extracellular space] ⇌ CO2 [cytosol_0] | several | - | unknown gene | -
H2Ot5 | H2O [extracellular space] ⇌ H2O [cytosol_0] | several | - | unknown gene | -
Ammonia transport via diffusion | NH3 [extracellular space] ⇌ NH3 [cytosol_0] | several | - | unknown gene | -
PHEt6 | L-Phenylalanine [extracellular space] + H+ [extracellular space] ⇌ L-Phenylalanine [cytosol_0] + H+ [cytosol_0] | several | - | unknown gene | -
Proton sodium antiport | Na+ [extracellular space] + H+ [cytosol_0] ⇌ Na+ [cytosol_0] + H+ [extracellular space] | several | - | unknown gene | -
D alanine transport in via proton symport | H+ [extracellular space] + D-Alanine [extracellular space] ⇌ D-Alanine [cytosol_0] + H+ [cytosol_0] | several | - | unknown gene | -
glycine transport inout via proton symport | Glycine [extracellular space] + H+ [extracellular space] ⇌ Glycine [cytosol_0] + H+ [cytosol_0] | several | - | unknown gene | -
glycine reversible transport via sodium symport | Na+ [extracellular space] + Glycine [extracellular space] ⇌ Na+ [cytosol_0] + Glycine [cytosol_0] | several | - | unknown gene | -
D galactonate transport via proton symport reversible | H+ [extracellular space] + D-Galactonate [extracellular space] ⇌ D-Galactonate [cytosol_0] + H+ [cytosol_0] | several | - | unknown gene | -
glycerol transport inout via diffusion reversible | Glycerol [cytosol_0] ⇌ Glycerol [extracellular space] | several | - | unknown gene | -
2 oxoglutarate transport in via proton symport | 2-Oxoglutarate [extracellular space] + H+ [extracellular space] ⇌ 2-Oxoglutarate [cytosol_0] + H+ [cytosol_0] | several | - | unknown gene | -
PIt6 | H+ [extracellular space] + Phosphate [extracellular space] ⇌ H+ [cytosol_0] + Phosphate [cytosol_0] | several | - | unknown gene | -
SERt2 | L-Serine [extracellular space] + H+ [extracellular space] ⇌ H+ [cytosol_0] + L-Serine [cytosol_0] | several | - | unknown gene | -
L tryptophan transport in via proton symport | L-Tryptophan [extracellular space] + H+ [extracellular space] ⇌ H+ [cytosol_0] + L-Tryptophan [cytosol_0] | several | - | unknown gene | -
potassium irreversible transport via proton symporter | K+ [extracellular space] + H+ [extracellular space] → K+ [cytosol_0] + H+ [cytosol_0] | several | - | unknown gene | -
TYRt6 | H+ [extracellular space] + L-Tyrosine [extracellular space] ⇌ H+ [cytosol_0] + L-Tyrosine [cytosol_0] | several | - | unknown gene | -
CustomReaction | Benzoate [extracellular space] + H+ [extracellular space] ⇌ Benzoate [cytosol_0] + H+ [cytosol_0] | several | - | unknown gene | -
potassium transport out via proton antiport | K+ [cytosol_0] + H+ [extracellular space] ⇌ K+ [extracellular space] + H+ [cytosol_0] | several | - | unknown gene | -
4 Hydroxybenzoate transport via proton symport | 4-Hydroxybenzoate [extracellular space] + H+ [extracellular space] ⇌ 4-Hydroxybenzoate [cytosol_0] + H+ [cytosol_0] | several | - | unknown gene | -
deoxyadenosine transport | 5'-Deoxyadenosine [cytosol_0] ⇌ 5'-Deoxyadenosine [extracellular space] | several | - | unknown gene | -
fatty acid CoA ligase n C14 0 transport | CoA [cytosol_0] + Myristic acid [extracellular space] + ATP [cytosol_0] ⇌ Myristoyl-CoA [cytosol_0] + AMP [cytosol_0] + PPi [cytosol_0] | several | - | unknown gene | -
Nitrogen exchange diffusion | N2 [extracellular space] ⇌ N2 [cytosol_0] | several | - | unknown gene | -
Glycoaldehydye reversible transport | Glycolaldehyde [extracellular space] ⇌ Glycolaldehyde [cytosol_0] | several | - | unknown gene | -
Butanediol transport inout via proton symport | BDOH [extracellular space] + H+ [extracellular space] ⇌ BDOH [cytosol_0] + H+ [cytosol_0] | several | - | unknown gene | -
ethanol reversible transport | Ethanol [extracellular space] ⇌ Ethanol [cytosol_0] | several | - | unknown gene | -
urea reversible transport via proton symport 2 H | Urea [extracellular space] + 2 H+ [extracellular space] ⇌ 2 H+ [cytosol_0] + Urea [cytosol_0] | several | - | unknown gene | -
fumarate transport inout via proton symport | Fumarate [extracellular space] + H+ [extracellular space] ⇌ Fumarate [cytosol_0] + H+ [cytosol_0] | several | - | unknown gene | -
CustomReaction | D-Galacturonate [extracellular space] ⇌ D-Galacturonate [cytosol_0] | several | - | unknown gene | -
Phenethylamine transport in via proton symport | Phenethylamine [extracellular space] ⇌ Phenethylamine [cytosol_0] | several | - | unknown gene | -
succinate transport via proton symport 2 H | Succinate [extracellular space] + 2 H+ [extracellular space] → Succinate [cytosol_0] + 2 H+ [cytosol_0] | several | - | unknown gene | -
succinate transporter inout via proton symport | Succinate [cytosol_0] + H+ [cytosol_0] → Succinate [extracellular space] + H+ [extracellular space] | several | - | unknown gene | -
zinc transport out via ABC system | H2O [cytosol_0] + ATP [cytosol_0] + Zn2+ [cytosol_0] → ADP [cytosol_0] + H+ [cytosol_0] + Zn2+ [extracellular space] + Phosphate [cytosol_0] | several | - | unknown gene | -
Zinc ABC transport | H2O [cytosol_0] + ATP [cytosol_0] + Zn2+ [extracellular space] → ADP [cytosol_0] + H+ [cytosol_0] + Zn2+ [cytosol_0] + Phosphate [cytosol_0] | several | - | unknown gene | -
zinc transport out via antiport | Zn2+ [cytosol_0] + H+ [extracellular space] → H+ [cytosol_0] + Zn2+ [extracellular space] | several | - | unknown gene | -
CustomReaction | Ubiquinol-8 [cytosol_0] + 2 Cytochrome c3+ [cytosol_0] → 2 Cytochrome c2+ [cytosol_0] + 2 H+ [extracellular space] + Ubiquinone-8 [cytosol_0] | several | - | unknown gene | -
CustomReaction | 4 Cytochrome c2+ [cytosol_0] + 8 H+ [cytosol_0] + O2 [cytosol_0] → 2 H2O [cytosol_0] + 4 Cytochrome c3+ [cytosol_0] + 4 H+ [extracellular space] | several | - | unknown gene | -
CustomReaction | 4 Cytochrome c2+ [cytosol_0] + 6 H+ [cytosol_0] + O2 [cytosol_0] → 2 H2O [cytosol_0] + 4 Cytochrome c3+ [cytosol_0] + 2 H+ [extracellular space] | several | - | unknown gene | -

Subsystem: Transport